Glycine and Serine Metabolism in Bacillus subtilis subsp. subtilis str. 168
Subsystem of hh2_transposed_filled_constrained (YahyaFarooqi/AntiGEM), a genome-scale metabolic model of Bacillus subtilis subsp. subtilis str. 168. It holds 4 reactions and 4 genes.
The model file names no subsystems; reactions are grouped by the subsystem or pathway that their identifiers have in BiGG, VMH, KEGG or MetaCyc, so a group may be only a fragment of its pathway.

1. Phosphoglycerate dehydrogenase (PGCD), EC 1.1.1.95
   3-Phospho-D-glycerate + Nicotinamide adenine dinucleotide <=> 3-Phosphohydroxypyruvate + H+ + Nicotinamide adenine dinucleotide - reduced  (cytosol)
   Genes: serA

2. Phosphoserine transaminase (PSERT), EC 2.6.1.52
   3-Phosphohydroxypyruvate + L-Glutamate <=> 2-Oxoglutarate + O-Phospho-L-serine  (cytosol)
   Genes: serC

3. Phosphoserine phosphatase (L-serine) (PSP_L), EC 3.1.3.3
   H2O + O-Phospho-L-serine => Phosphate + L-Serine  (cytosol)
   Genes: rsbX

4. Glycine hydroxymethyltransferase, reversible (GHMT2r), EC 2.1.2.1
   L-Serine + 5,6,7,8-Tetrahydrofolate <=> Glycine + H2O + 5,10-Methylenetetrahydrofolate  (cytosol)
   Genes: glyA